2-Oxocarboxylic acid metabolism - Bifidobacterium actinocoloniiforme
KEGG pathway bact01210
Organism: Bifidobacterium actinocoloniiforme (Prokaryotes > Bacteria > Actinomycetota > Bifidobacterium)
Projected from a reference pathway through KEGG orthologs, so not all of it need apply to this organism.
Class: Pathway map

2-Oxocarboxylic acids, also called 2-oxo acids and alpha-keto acids, are the most elementary set of metabolites that includes pyruvate (2-oxopropanoate), 2-oxobutanoate, oxaloacetate (2-oxosuccinate) and 2-oxoglutarate. This diagram illustrates the architecture of chain extension and modification reaction modules for 2-oxocarboxylic acids. The chain extension module RM001 is a tricarboxylic pathway where acetyl-CoA derived carbon is used to extend the chain length by one. The chain modification modules RM002 (including RM032) and RM033, together with a reductive amination step (RC00006 or RC00036), generate basic and branched-chain amino acids, respectively. The modification module RM030 is used in the biosynthesis of glucosinolates, a class of plant secondary metabolites, for conversion to oxime followed by addition of thio-glucose moiety. Furthermore, the chain extension from 2-oxoadipate to 2-oxosuberate is followed by coenzyme B biosynthesis in methonogenic archaea.

Reactions:
- Pyruvate => (S)-2-Acetolactate. (S)-2-Acetolactate + CO2 <=> 2 Pyruvate (R00226, EC 2.2.1.6). Catalysed by acetolactate synthase I/II/III large subunit: AB656_07350; acetolactate synthase I/III small subunit: AB656_07345.
- 3-Methyl-2-oxobutanoic acid <=> L-Valine. L-Valine + 2-Oxoglutarate <=> 3-Methyl-2-oxobutanoic acid + L-Glutamate (R01214, EC 2.6.1.42). Catalysed by branched-chain amino acid aminotransferase: AB656_02460.
- 2-Oxobutanoate => (S)-2-Aceto-2-hydroxybutanoate. Pyruvate + 2-Oxobutanoate <=> (S)-2-Aceto-2-hydroxybutanoate + CO2 (R08648, EC 2.2.1.6). Catalysed by acetolactate synthase I/II/III large subunit: AB656_07350; acetolactate synthase I/III small subunit: AB656_07345.
- (S)-3-Methyl-2-oxopentanoic acid <=> L-Isoleucine. L-Isoleucine + 2-Oxoglutarate <=> (S)-3-Methyl-2-oxopentanoic acid + L-Glutamate (R02199, EC 2.6.1.42). Catalysed by branched-chain amino acid aminotransferase: AB656_02460.
- Citrate => cis-Aconitate. Citrate <=> cis-Aconitate + H2O (R01325, EC 4.2.1.3). Catalysed by aconitate hydratase A / 2-methylisocitrate dehydratase: AB656_06865.
- cis-Aconitate => Isocitrate. Isocitrate <=> cis-Aconitate + H2O (R01900, EC 4.2.1.3). Catalysed by aconitate hydratase A / 2-methylisocitrate dehydratase: AB656_06865.
- Citrate <=> Isocitrate (R01324, EC 4.2.1.3). Catalysed by aconitate hydratase A / 2-methylisocitrate dehydratase: AB656_06865.
- 2-Oxoglutarate => Succinyl-CoA. 2-Oxoglutarate + CoA + NAD+ <=> Succinyl-CoA + CO2 + NADH + H+ (R08549, EC 1.2.1.105). Catalysed by dihydrolipoyl dehydrogenase: AB656_03295.
- 2-Oxoadipate => Glutaryl-CoA. 2-Oxoadipate + CoA + NAD+ <=> Glutaryl-CoA + CO2 + NADH + H+ (R01933, EC 1.2.1.-). Catalysed by dihydrolipoyl dehydrogenase: AB656_03295.
- Pyruvate => Acetyl-CoA. Pyruvate + CoA + NAD+ <=> Acetyl-CoA + CO2 + NADH + H+ (R00209, EC 1.2.1.104). Catalysed by dihydrolipoyl dehydrogenase: AB656_03295.
- 3-Methyl-2-oxobutanoic acid => 2-Methylpropanoyl-CoA. 3-Methyl-2-oxobutanoic acid + CoA + NAD+ <=> 2-Methylpropanoyl-CoA + CO2 + NADH + H+ (R01210, EC 1.2.1.25). Catalysed by dihydrolipoyl dehydrogenase: AB656_03295.
- 2-Oxobutanoate <=> (S)-2-Aminobutanoate. (S)-2-Aminobutanoate + 2-Oxoglutarate <=> 2-Oxobutanoate + L-Glutamate (R10991, EC 2.6.1.42). Catalysed by branched-chain amino acid aminotransferase: AB656_02460.
- (S)-3-Methyl-2-oxopentanoic acid => (S)-2-Methylbutanoyl-CoA. (S)-3-Methyl-2-oxopentanoic acid + CoA + NAD+ <=> (S)-2-Methylbutanoyl-CoA + CO2 + NADH + H+ (R03171, EC 1.2.1.25). Catalysed by dihydrolipoyl dehydrogenase: AB656_03295.
- 4-Methyl-2-oxopentanoate <=> L-Leucine. L-Leucine + 2-Oxoglutarate <=> 4-Methyl-2-oxopentanoate + L-Glutamate (R01090, EC 2.6.1.42). Catalysed by branched-chain amino acid aminotransferase: AB656_02460.
- 4-Methyl-2-oxopentanoate => 3-Methylbutanoyl-CoA. 4-Methyl-2-oxopentanoate + CoA + NAD+ <=> 3-Methylbutanoyl-CoA + CO2 + NADH + H+ (R01651, EC 1.2.1.25). Catalysed by dihydrolipoyl dehydrogenase: AB656_03295.
- Links 2-Oxo-5-methylthiopentanoic acid and Homomethionine. 2-Oxo-5-methylthiopentanoic acid + L-Amino acid <=> Homomethionine + 2-Oxo acid (R08622, EC 2.6.1.-). Catalysed by branched-chain amino acid aminotransferase: AB656_02460.
- Links 2-Oxo-6-methylthiohexanoic acid and Dihomomethionine. 2-Oxo-6-methylthiohexanoic acid + L-Amino acid <=> Dihomomethionine + 2-Oxo acid (R08626, EC 2.6.1.-). Catalysed by branched-chain amino acid aminotransferase: AB656_02460.
